Glycolysis / Gluconeogenesis - Chlamydia trachomatis G/11222
KEGG pathway ctq00010
Organism: Chlamydia trachomatis G/11222 (Prokaryotes > Bacteria > Chlamydiota > Chlamydia)
The steps and any description are KEGG's general ones. This genome's genes are matched to them by orthology.
Class: Metabolism > Carbohydrate metabolism

Glycolysis is the process of converting glucose into pyruvate and generating small amounts of ATP (energy) and NADH (reducing power). It is a central pathway that produces important precursor metabolites: six-carbon compounds of glucose-6P and fructose-6P and three-carbon compounds of glycerone-P, glyceraldehyde-3P, glycerate-3P, phosphoenolpyruvate, and pyruvate. Acetyl-CoA, another important precursor metabolite, is produced by oxidative decarboxylation of pyruvate. When the enzyme genes of this pathway are examined in completely sequenced genomes, the reaction steps of three-carbon compounds from glycerone-P to pyruvate form a conserved core module, which is found in almost all organisms and which sometimes contains operon structures in bacterial genomes. Gluconeogenesis is a synthesis pathway of glucose from noncarbohydrate precursors. It is essentially a reversal of glycolysis with minor variations of alternative paths.

## Glycolysis, core module involving three-carbon compounds (module M00002, complete in this genome)
1. Glycerone phosphate <=> D-Glyceraldehyde 3-phosphate. D-Glyceraldehyde 3-phosphate <=> Glycerone phosphate (R01015, EC 5.3.1.1). Catalysed by triosephosphate isomerase (TIM): tpiA (G11222_01685).
2. D-Glyceraldehyde 3-phosphate <=> 3-Phospho-D-glyceroyl phosphate. D-Glyceraldehyde 3-phosphate + Orthophosphate + NAD+ <=> 3-Phospho-D-glyceroyl phosphate + NADH + H+ (R01061, EC 1.2.1.12). Catalysed by glyceraldehyde 3-phosphate dehydrogenase (phosphorylating): G11222_02665.
3. 3-Phospho-D-glyceroyl phosphate <=> 3-Phospho-D-glycerate. ATP + 3-Phospho-D-glycerate <=> ADP + 3-Phospho-D-glyceroyl phosphate (R01512, EC 2.7.2.3). Catalysed by phosphoglycerate kinase: pgk (G11222_03690).
4. 3-Phospho-D-glycerate <=> 2-Phospho-D-glycerate. 2-Phospho-D-glycerate <=> 3-Phospho-D-glycerate (R01518, EC 5.4.2.11). Catalysed by 2,3-bisphosphoglycerate-dependent phosphoglycerate mutase: G11222_03840.
5. 2-Phospho-D-glycerate <=> Phosphoenolpyruvate. 2-Phospho-D-glycerate <=> Phosphoenolpyruvate + H2O (R00658, EC 4.2.1.11). Catalysed by enolase 1/2/3: eno (G11222_03095).
6. Phosphoenolpyruvate => Pyruvate. ATP + Pyruvate <=> ADP + Phosphoenolpyruvate (R00200, EC 2.7.1.40). Catalysed by pyruvate kinase: G11222_01710.

## Pyruvate oxidation, pyruvate => acetyl-CoA (module M00307, complete in this genome)
1. Pyruvate + Thiamin diphosphate => 2-(alpha-Hydroxyethyl)thiamine diphosphate. Pyruvate + Thiamin diphosphate <=> 2-(alpha-Hydroxyethyl)thiamine diphosphate + CO2 (R00014, EC 1.2.4.1). Catalysed by pyruvate dehydrogenase E1 component subunit alpha: G11222_01255; pyruvate dehydrogenase E1 component subunit beta: G11222_01260.
2. 2-(alpha-Hydroxyethyl)thiamine diphosphate + Enzyme N6-(lipoyl)lysine <=> [Dihydrolipoyllysine-residue acetyltransferase] S-acetyldihydrolipoyllysine + Thiamin diphosphate (R03270, EC 1.2.4.1). Catalysed by pyruvate dehydrogenase E1 component subunit alpha: G11222_01255; pyruvate dehydrogenase E1 component subunit beta: G11222_01260.
3. [Dihydrolipoyllysine-residue acetyltransferase] S-acetyldihydrolipoyllysine <=> Acetyl-CoA + Enzyme N6-(dihydrolipoyl)lysine. Acetyl-CoA + Enzyme N6-(dihydrolipoyl)lysine <=> CoA + [Dihydrolipoyllysine-residue acetyltransferase] S-acetyldihydrolipoyllysine (R02569, EC 2.3.1.12). Catalysed by pyruvate dehydrogenase E2 component (dihydrolipoyllysine-residue acetyltransferase): G11222_01265.
- Alternative to steps 1-3: Pyruvate => Acetyl-CoA. Pyruvate + CoA + NAD+ <=> Acetyl-CoA + CO2 + NADH + H+ (R00209, EC 1.2.1.104). Catalysed by pyruvate dehydrogenase E1 component subunit alpha: G11222_01255; pyruvate dehydrogenase E1 component subunit beta: G11222_01260; dihydrolipoyl dehydrogenase: G11222_02935; pyruvate dehydrogenase E2 component (dihydrolipoyllysine-residue acetyltransferase): G11222_01265.
4. Enzyme N6-(dihydrolipoyl)lysine <=> Enzyme N6-(lipoyl)lysine. Enzyme N6-(dihydrolipoyl)lysine + NAD+ <=> Enzyme N6-(lipoyl)lysine + NADH + H+ (R07618, EC 1.8.1.4). Catalysed by dihydrolipoyl dehydrogenase: G11222_02935.

## Glycolysis (Embden-Meyerhof pathway), glucose => pyruvate (module M00001, partly present)
1. alpha-D-Glucose => alpha-D-Glucose 6-phosphate. Reaction R01786 or R02189 or R09085. No gene is listed for this step.
2. alpha-D-Glucose 6-phosphate <=> D-Fructose 6-phosphate (R13199, EC 5.3.1.9). Catalysed by glucose-6-phosphate isomerase: pgi (G11222_01950).
3. D-Fructose 6-phosphate => D-Fructose 1,6-bisphosphate. ATP + D-Fructose 6-phosphate <=> ADP + D-Fructose 1,6-bisphosphate (R00756, EC 2.7.1.11). Catalysed by 6-phosphofructokinase 1: G11222_01050.
4. D-Fructose 1,6-bisphosphate <=> Glycerone phosphate + D-Glyceraldehyde 3-phosphate (R01068, EC 4.1.2.13). Catalysed by fructose-bisphosphate aldolase, class I: G11222_01100.
5. Glycerone phosphate <=> D-Glyceraldehyde 3-phosphate. Reaction R01015 (tpiA), as in step 1 of module M00002.
6. D-Glyceraldehyde 3-phosphate <=> 3-Phospho-D-glyceroyl phosphate. Reaction R01061 (G11222_02665), as in step 2 of module M00002.
7. 3-Phospho-D-glyceroyl phosphate <=> 3-Phospho-D-glycerate. Reaction R01512 (pgk), as in step 3 of module M00002.
8. 3-Phospho-D-glycerate <=> 2-Phospho-D-glycerate. Reaction R01518 (G11222_03840), as in step 4 of module M00002.
9. 2-Phospho-D-glycerate <=> Phosphoenolpyruvate. Reaction R00658 (eno), as in step 5 of module M00002.
10. Phosphoenolpyruvate => Pyruvate. Reaction R00200 (G11222_01710), as in step 6 of module M00002.

## Gluconeogenesis, oxaloacetate => fructose-6P (module M00003, partly present)
1. Oxaloacetate => Phosphoenolpyruvate. GTP + Oxaloacetate <=> GDP + Phosphoenolpyruvate + CO2 (R00431, EC 4.1.1.32). Catalysed by phosphoenolpyruvate carboxykinase (GTP): G11222_03780. Alternatively: ITP + Oxaloacetate <=> IDP + Phosphoenolpyruvate + CO2 (R00726, EC 4.1.1.32). Catalysed by phosphoenolpyruvate carboxykinase (GTP): G11222_03780.
2. Phosphoenolpyruvate <=> 2-Phospho-D-glycerate. Reaction R00658 (eno), as in step 5 of module M00002.
3. 2-Phospho-D-glycerate <=> 3-Phospho-D-glycerate. Reaction R01518 (G11222_03840), as in step 4 of module M00002.
4. 3-Phospho-D-glycerate <=> 3-Phospho-D-glyceroyl phosphate. Reaction R01512 (pgk), as in step 3 of module M00002.
5. 3-Phospho-D-glyceroyl phosphate <=> D-Glyceraldehyde 3-phosphate. Reaction R01061 (G11222_02665), as in step 2 of module M00002.
6. D-Glyceraldehyde 3-phosphate <=> Glycerone phosphate. Reaction R01015 (tpiA), as in step 1 of module M00002.
7. Glycerone phosphate + D-Glyceraldehyde 3-phosphate <=> D-Fructose 1,6-bisphosphate. Reaction R01068 (G11222_01100), as in step 4 of module M00001.
8. D-Fructose 1,6-bisphosphate => D-Fructose 6-phosphate. Reaction R00762. No gene is listed for this step.

## Further reactions
- alpha-D-Glucose 6-phosphate <=> beta-D-Glucose 6-phosphate (R02739, EC 5.3.1.9). Catalysed by glucose-6-phosphate isomerase: pgi.
- alpha-D-Glucose 6-phosphate <=> beta-D-Fructose 6-phosphate (R02740, EC 5.3.1.9). Catalysed by glucose-6-phosphate isomerase: pgi.
- D-Fructose 6-phosphate <=> D-Fructose 1,6-bisphosphate. Diphosphate + D-Fructose 6-phosphate <=> Orthophosphate + D-Fructose 1,6-bisphosphate (R00764, EC 2.7.1.90). Catalysed by diphosphate-dependent phosphofructokinase: G11222_01060.

## Compounds on the reference map, across all species
Pyruvate; Acetyl-CoA; D-Glucose; Acetate; Oxaloacetate; Thiamin diphosphate; Phosphoenolpyruvate; Acetaldehyde; D-Fructose 6-phosphate; D-Glucose 1-phosphate; Glycerone phosphate; D-Glyceraldehyde 3-phosphate; (S)-Lactate; 3-Phospho-D-glycerate; beta-D-Glucose; 3-Phospho-D-glyceroyl phosphate; alpha-D-Glucose; D-Fructose 1,6-bisphosphate; Ethanol; 2-Phospho-D-glycerate; alpha-D-Glucose 6-phosphate; 2,3-Bisphospho-D-glycerate; beta-D-Glucose 6-phosphate; Salicin; 2-(alpha-Hydroxyethyl)thiamine diphosphate; Arbutin; Arbutin 6-phosphate; Salicin 6-phosphate; Enzyme N6-(lipoyl)lysine; Enzyme N6-(dihydrolipoyl)lysine; [Dihydrolipoyllysine-residue acetyltransferase] S-acetyldihydrolipoyllysine

## Modules complete in this genome
- Glycolysis, core module involving three-carbon compounds (M00002)
- Pyruvate oxidation, pyruvate => acetyl-CoA (M00307)

## Related pathways
- Citrate cycle (TCA cycle); Pentose phosphate pathway; Starch and sucrose metabolism; Pyruvate metabolism; Propanoate metabolism; Carbon fixation by Calvin cycle
